One subsystem of ModelinRefCondition_glyald (SystemsBioinformatics/cbmpy), a genome-scale metabolic model of an organism or community that the file does not name: 10 reactions.
The model file names no subsystems; reactions are grouped by the subsystem or pathway that their identifiers have in BiGG, VMH, KEGG or MetaCyc, so a group may be only a fragment of its pathway.

reaction | equation | compartment | EC | gene rule | PMID
homoserine kinase | ATP + L-Homoserine → ADP + H+ + O-Phospho-L-homoserine | cytosol | 2.7.1.39 | - | -
threonine synthase | H2O + O-Phospho-L-homoserine → Phosphate + L-Threonine | cytosol | 4.2.3.1 | - | -
succinyl-diaminopimelate desuccinylase | H2O + N-Succinyl-LL-2,6-diaminoheptanedioate → LL-2,6-Diaminoheptanedioate + Succinate | cytosol | 3.5.1.18 | - | -
diaminopimelate epimerase | LL-2,6-Diaminoheptanedioate ⇌ meso-2,6-Diaminoheptanedioate | cytosol | 5.1.1.7 | - | -
diaminopimelate decarboxylase | H+ + meso-2,6-Diaminoheptanedioate → CO2 + L-Lysine | cytosol | 4.1.1.20 | - | -
lysine decarboxylase | H+ + L-Lysine → CO2 + 1,5-Diaminopentane | cytosol | 4.1.1.18 | - | -
succinyldiaminopimelate transaminase | 2-Oxoglutarate + N-Succinyl-LL-2,6-diaminoheptanedioate ⇌ L-Glutamate + N-Succinyl-2-L-amino-6-oxoheptanedioate | cytosol | 2.6.1.17 | - | -
dihydrodipicolinate synthase | Pyruvate + L-Aspartate 4-semialdehyde → H+ + 2 H2O + 2,3-Dihydrodipicolinate | cytosol | - | - | -
dihydrodipicolinate reductase (NADPH) | H+ + NADPH + 2,3-Dihydrodipicolinate → NADP+ + 2,3,4,5-Tetrahydrodipicolinate | cytosol | 1.3.1.26 | - | -
tetrahydrodipicolinate succinylase | H2O + 2,3,4,5-Tetrahydrodipicolinate + Succinyl-CoA → CoA + N-Succinyl-2-L-amino-6-oxoheptanedioate | cytosol | 2.3.1.117 | - | -

Subsystem: Threonine and Lysine Metabolism